# D-Amino acid metabolism - Corynebacterium diphtheriae C7 (beta)
KEGG pathway cds00470
Organism: Corynebacterium diphtheriae C7 (beta) (Prokaryotes > Bacteria > Actinomycetota > Corynebacterium)
Projected from a reference pathway through KEGG orthologs, so not all of it need apply to this organism.
Class: Metabolism > Metabolism of other amino acids

Reactions:
L-Alanine <=> D-Alanine (R00401, EC 5.1.1.1). Catalysed by alanine racemase: alr (CDC7B_0523).
D-Alanine => D-Alanyl-D-alanine. ATP + 2 D-Alanine <=> ADP + Orthophosphate + D-Alanyl-D-alanine (R01150, EC 6.3.2.4). Catalysed by D-alanine-D-alanine ligase: ddl (CDC7B_1053).
D-Glutamate => UDP-N-acetylmuramoyl-L-alanyl-D-glutamate. ATP + UDP-N-acetylmuramoyl-L-alanine + D-Glutamate <=> ADP + Orthophosphate + UDP-N-acetylmuramoyl-L-alanyl-D-glutamate (R02783, EC 6.3.2.9). Catalysed by UDP-N-acetylmuramoylalanine--D-glutamate ligase: murD (CDC7B_1597).
L-Glutamate <=> D-Glutamate (R00260, EC 5.1.1.3). Catalysed by glutamate racemase: murI (CDC7B_1813).
LL-2,6-Diaminoheptanedioate <=> meso-2,6-Diaminoheptanedioate (R02735, EC 5.1.1.7). Catalysed by diaminopimelate epimerase: dapF (CDC7B_1445).
meso-2,6-Diaminoheptanedioate => L-Lysine. meso-2,6-Diaminoheptanedioate <=> L-Lysine + CO2 (R00451, EC 4.1.1.20). Catalysed by diaminopimelate decarboxylase: lysA (CDC7B_0954).
